Nucleotide metabolism - Campylobacter volucris
KEGG pathway cvo01232
Organism: Campylobacter volucris (Prokaryotes > Bacteria > Campylobacterota > Campylobacter)
Projected from a reference pathway through KEGG orthologs, so not all of it need apply to this organism.
Class: Pathway map

## Deoxyribonucleotide biosynthesis, ADP/GDP/CDP/UDP => dATP/dGTP/dCTP/dUTP (module M00053, complete in this genome)
Step 1: ADP => dADP. dADP + Thioredoxin disulfide + H2O <=> Thioredoxin + ADP (R02017, EC 1.17.4.1). Catalysed by ribonucleoside-diphosphate reductase alpha chain: nrdA (CVOL_0026); ribonucleoside-diphosphate reductase beta chain: nrdB (CVOL_1496).
Step 2: dADP <=> dATP. ATP + dADP <=> ADP + dATP (R01137, EC 2.7.4.6). Catalysed by nucleoside-diphosphate kinase: ndk (CVOL_1317).
Step 3: New starting compound: GDP => dGDP. dGDP + Thioredoxin disulfide + H2O <=> GDP + Thioredoxin (R02019, EC 1.17.4.1). Catalysed by ribonucleoside-diphosphate reductase alpha chain: nrdA; ribonucleoside-diphosphate reductase beta chain: nrdB.
Step 4: dGDP <=> dGTP. ATP + dGDP <=> ADP + dGTP (R01857, EC 2.7.4.6). Catalysed by nucleoside-diphosphate kinase: ndk.
Step 5: New starting compound: CDP => dCDP. dCDP + Thioredoxin disulfide + H2O <=> Thioredoxin + CDP (R02024, EC 1.17.4.1). Catalysed by ribonucleoside-diphosphate reductase alpha chain: nrdA; ribonucleoside-diphosphate reductase beta chain: nrdB.
Step 6: dCDP <=> dCTP. ATP + dCDP <=> ADP + dCTP (R02326, EC 2.7.4.6). Catalysed by nucleoside-diphosphate kinase: ndk.
Step 7: New starting compound: UDP <=> dUDP. dUDP + Thioredoxin disulfide + H2O <=> Thioredoxin + UDP (R02018, EC 1.17.4.1). Catalysed by ribonucleoside-diphosphate reductase alpha chain: nrdA; ribonucleoside-diphosphate reductase beta chain: nrdB.
Step 8: dUDP <=> dUTP. ATP + dUDP <=> ADP + dUTP (R02331, EC 2.7.4.6). Catalysed by nucleoside-diphosphate kinase: ndk.

## Guanine ribonucleotide biosynthesis, IMP => GDP,GTP (module M00050, complete in this genome)
Step 1: IMP => Xanthosine 5'-phosphate. IMP + NAD+ + H2O <=> Xanthosine 5'-phosphate + NADH + H+ (R01130, EC 1.1.1.205). Catalysed by IMP dehydrogenase: guaB (CVOL_1133).
Step 2: Xanthosine 5'-phosphate => GMP. ATP + Xanthosine 5'-phosphate + Ammonia <=> AMP + Diphosphate + GMP (R01230, EC 6.3.5.2). Catalysed by GMP synthase (glutamine-hydrolysing): guaA (CVOL_0586). Alternatively: ATP + Xanthosine 5'-phosphate + L-Glutamine + H2O <=> AMP + Diphosphate + GMP + L-Glutamate (R01231, EC 6.3.5.2). Catalysed by GMP synthase (glutamine-hydrolysing): guaA.
Step 3: GMP <=> GDP. ATP + GMP <=> ADP + GDP (R00332, EC 2.7.4.8). Catalysed by guanylate kinase: gmk (CVOL_1063).
Step 4: GDP <=> GTP. ATP + GDP <=> ADP + GTP (R00330, EC 2.7.4.6). Catalysed by nucleoside-diphosphate kinase: ndk.

## Pyrimidine ribonucleotide biosynthesis, UMP => UDP/UTP,CDP/CTP (module M00052, complete in this genome)
Step 1: UMP <=> UDP. ATP + UMP <=> ADP + UDP (R00158, EC 2.7.4.22). Catalysed by uridylate kinase: pyrH (CVOL_0609).
Step 2: UDP <=> UTP. ATP + UDP <=> ADP + UTP (R00156, EC 2.7.4.6). Catalysed by nucleoside-diphosphate kinase: ndk.
Step 3: UTP => CTP. ATP + UTP + Ammonia <=> ADP + Orthophosphate + CTP (R00571, EC 6.3.4.2). Catalysed by CTP synthase: pyrG (CVOL_0012). Alternatively: ATP + UTP + L-Glutamine + H2O <=> ADP + Orthophosphate + CTP + L-Glutamate (R00573, EC 6.3.4.2). Catalysed by CTP synthase: pyrG.
Step 4: CTP <=> CDP. ATP + CDP <=> ADP + CTP (R00570, EC 2.7.4.6). Catalysed by nucleoside-diphosphate kinase: ndk.

## Adenine ribonucleotide biosynthesis, IMP => ADP,ATP (module M00049, complete in this genome)
Step 1: IMP => N6-(1,2-Dicarboxyethyl)-AMP. GTP + IMP + L-Aspartate <=> GDP + Orthophosphate + N6-(1,2-Dicarboxyethyl)-AMP (R01135, EC 6.3.4.4). Catalysed by adenylosuccinate synthase: purA (CVOL_0358).
Step 2: N6-(1,2-Dicarboxyethyl)-AMP => AMP. N6-(1,2-Dicarboxyethyl)-AMP <=> Fumarate + AMP (R01083, EC 4.3.2.2). Catalysed by adenylosuccinate lyase: purB (CVOL_0025).
Step 3: AMP <=> ADP. ATP + AMP <=> 2 ADP (R00127, EC 2.7.4.3). Catalysed by adenylate kinase: adk (CVOL_0642).
Step 4: ADP <=> ATP. ATP + NDP <=> ADP + Nucleoside triphosphate (R00331, EC 2.7.4.6). Catalysed by nucleoside-diphosphate kinase: ndk.

## Pyrimidine deoxyribonucleotide biosynthesis, UDP => dTTP (module M00938, partly present)
Step 1: UDP <=> dUDP. Reaction R02018 (nrdA, nrdB), as in step 7 of module M00053.
Step 2: dUDP <=> dUTP. Reaction R02331 (ndk), as in step 8 of module M00053.
Step 3: dUTP => dUMP. Reaction R02100. No gene is listed for this step.
Step 4: dUMP => dTMP. 5,10-Methylenetetrahydrofolate + dUMP + NADPH + H+ <=> Tetrahydrofolate + dTMP + NADP+ (R06613, EC 2.1.1.148). Catalysed by thymidylate synthase (FAD): thyX (CVOL_0011).
Step 5: dTMP => dTDP. ATP + dTMP <=> ADP + dTDP (R02094, EC 2.7.4.9). Catalysed by dTMP kinase: tmk (CVOL_0736).
Step 6: dTDP <=> dTTP. ATP + dTDP <=> ADP + dTTP (R02093, EC 2.7.4.6). Catalysed by nucleoside-diphosphate kinase: ndk.

## Adenine ribonucleotide degradation, AMP => Urate (module M00958, partly present)
Step 1: AMP => IMP. Reaction R00181. No gene is listed for this step.
Step 2: IMP => Inosine. IMP + H2O <=> Inosine + Orthophosphate (R01126, EC 3.1.3.5). Catalysed by 5'/3'-nucleotidase: surE (CVOL_1368).
Step 3: From the substrate of step 1: AMP => Adenosine. AMP + H2O <=> Adenosine + Orthophosphate (R00183, EC 3.1.3.5). Catalysed by 5'/3'-nucleotidase: surE.
Step 4: Adenosine => Inosine. Adenosine + H2O <=> Inosine + Ammonia (R01560, EC 3.5.4.4). Catalysed by purine-nucleoside/S-methyl-5'-thioadenosine phosphorylase / adenosine deaminase: CVOL_1074.
Step 5: Inosine <=> Hypoxanthine. Inosine + Orthophosphate <=> Hypoxanthine + alpha-D-Ribose 1-phosphate (R01863, EC 2.4.2.1). Catalysed by purine-nucleoside/S-methyl-5'-thioadenosine phosphorylase / adenosine deaminase: CVOL_1074.
Step 6: Hypoxanthine => Xanthine. Reaction R01768 or R01769. No gene is listed for this step.
Step 7: Xanthine => Urate. Reaction R02103 or R02107. No gene is listed for this step.

## Guanine ribonucleotide degradation, GMP => Urate (module M00959, partly present)
Step 1: GMP => Guanosine. GMP + H2O <=> Guanosine + Orthophosphate (R01227, EC 3.1.3.5). Catalysed by 5'/3'-nucleotidase: surE.
Step 2: Guanosine <=> Guanine. Guanosine + Orthophosphate <=> Guanine + alpha-D-Ribose 1-phosphate (R02147, EC 2.4.2.1). Catalysed by purine-nucleoside/S-methyl-5'-thioadenosine phosphorylase / adenosine deaminase: CVOL_1074.
Step 3: Guanine => Xanthine. Reaction R01676. No gene is listed for this step.
Step 4: Xanthine => Urate. Reaction R02103 or R02107. No gene is listed for this step.

## Further reactions
Adenine <=> AMP. AMP + Diphosphate <=> Adenine + 5-Phospho-alpha-D-ribose 1-diphosphate (R00190, EC 2.4.2.7). Catalysed by adenine phosphoribosyltransferase: apt (CVOL_0674).
Adenine => Hypoxanthine. Adenine + H2O <=> Hypoxanthine + Ammonia (R01244, EC 3.5.4.2). Catalysed by adenine deaminase: add (CVOL_0004).
dGMP => Deoxyguanosine. dGMP + H2O <=> Deoxyguanosine + Orthophosphate (R01968, EC 3.1.3.5). Catalysed by 5'/3'-nucleotidase: surE.
Guanine => GMP. GMP + Diphosphate <=> Guanine + 5-Phospho-alpha-D-ribose 1-diphosphate (R01229, EC 2.4.2.22). Catalysed by xanthine phosphoribosyltransferase: CVOL_0419.
dGMP <=> dGDP. ATP + dGMP <=> ADP + dGDP (R02090, EC 2.7.4.8). Catalysed by guanylate kinase: gmk.
Uracil => UMP. UMP + Diphosphate <=> Uracil + 5-Phospho-alpha-D-ribose 1-diphosphate (R00966, EC 2.4.2.9). Catalysed by uracil phosphoribosyltransferase: upp (CVOL_1270).
UMP => Uridine. UMP + H2O <=> Uridine + Orthophosphate (R00963, EC 3.1.3.5). Catalysed by 5'/3'-nucleotidase: surE.
CMP => Cytidine. CMP + H2O <=> Cytidine + Orthophosphate (R00511, EC 3.1.3.5). Catalysed by 5'/3'-nucleotidase: surE.
dUMP => dUDP. ATP + dUMP <=> ADP + dUDP (R02098, EC 2.7.4.9). Catalysed by dTMP kinase: tmk.
dUMP => Deoxyuridine. dUMP + H2O <=> Deoxyuridine + Orthophosphate (R02102, EC 3.1.3.5). Catalysed by 5'/3'-nucleotidase: surE.
dCMP => Deoxycytidine. dCMP + H2O <=> Deoxycytidine + Orthophosphate (R01664, EC 3.1.3.5). Catalysed by 5'/3'-nucleotidase: surE.
dCTP => dUTP. dCTP + H2O <=> dUTP + Ammonia (R02325, EC 3.5.4.13). Catalysed by dCTP deaminase: dcd (CVOL_1276).
dTMP => Thymidine. dTMP + H2O <=> Thymidine + Orthophosphate (R01569, EC 3.1.3.5). Catalysed by 5'/3'-nucleotidase: surE.
dTTP => dTMP. dTTP + H2O <=> dTMP + Diphosphate (R11323, EC 3.6.1.-). Catalysed by nucleoside triphosphate pyrophosphatase: maf (CVOL_1047).
Adenosine <=> Adenine. Adenosine + Orthophosphate <=> Adenine + alpha-D-Ribose 1-phosphate (R01561, EC 2.4.2.1). Catalysed by purine-nucleoside/S-methyl-5'-thioadenosine phosphorylase / adenosine deaminase: CVOL_1074.
Xanthine => Xanthosine 5'-phosphate. Xanthosine 5'-phosphate + Diphosphate <=> Xanthine + 5-Phospho-alpha-D-ribose 1-diphosphate (R02142, EC 2.4.2.22). Catalysed by xanthine phosphoribosyltransferase: CVOL_0419.
Xanthosine 5'-phosphate => Xanthosine. Xanthosine 5'-phosphate + H2O <=> Xanthosine + Orthophosphate (R02719, EC 3.1.3.5). Catalysed by 5'/3'-nucleotidase: surE.
ATP => dATP. ATP + Formate <=> dATP + CO2 + H2O (R11634, EC 1.1.98.6). Catalysed by ribonucleoside-triphosphate reductase (formate): nrdD (CVOL_0049).
GTP => dGTP. GTP + Formate <=> dGTP + CO2 + H2O (R11633, EC 1.1.98.6). Catalysed by ribonucleoside-triphosphate reductase (formate): nrdD.
UTP => UMP. UTP + H2O <=> UMP + Diphosphate (R00662, EC 3.6.1.-). Catalysed by nucleoside triphosphate pyrophosphatase: maf.
UTP => dUTP. UTP + Formate <=> dUTP + CO2 + H2O (R11635, EC 1.1.98.6). Catalysed by ribonucleoside-triphosphate reductase (formate): nrdD.
CTP => CMP. CTP + H2O <=> CMP + Diphosphate (R00515, EC 3.6.1.-). Catalysed by nucleoside triphosphate pyrophosphatase: maf.
CTP => dCTP. CTP + Formate <=> dCTP + CO2 + H2O (R11636, EC 1.1.98.6). Catalysed by ribonucleoside-triphosphate reductase (formate): nrdD.
XTP => Xanthosine 5'-phosphate. XTP + H2O <=> Xanthosine 5'-phosphate + Diphosphate (R02720, EC 3.6.1.66). Catalysed by XTP/dITP diphosphohydrolase: CVOL_1256.
dIDP <=> dITP. ATP + dIDP <=> ADP + dITP (R03530, EC 2.7.4.6). Catalysed by nucleoside-diphosphate kinase: ndk.
dITP => 2'-Deoxyinosine 5'-phosphate. dITP + H2O <=> 2'-Deoxyinosine 5'-phosphate + Diphosphate (R03531, EC 3.6.1.66). Catalysed by XTP/dITP diphosphohydrolase: CVOL_1256.
2'-Deoxyinosine 5'-phosphate => Deoxyinosine. 2'-Deoxyinosine 5'-phosphate + H2O <=> Deoxyinosine + Orthophosphate (R12958, EC 3.1.3.5). Catalysed by 5'/3'-nucleotidase: surE.
IDP <=> ITP. ATP + IDP <=> ADP + ITP (R00722, EC 2.7.4.6). Catalysed by nucleoside-diphosphate kinase: ndk.
dAMP <=> dADP. ATP + dAMP <=> ADP + dADP (R01547, EC 2.7.4.3). Catalysed by adenylate kinase: adk.
dAMP => Deoxyadenosine. dAMP + H2O <=> Deoxyadenosine + Orthophosphate (R02088, EC 3.1.3.5). Catalysed by 5'/3'-nucleotidase: surE.

## Modules complete in this genome
Adenine ribonucleotide biosynthesis, IMP => ADP,ATP (M00049)
Guanine ribonucleotide biosynthesis, IMP => GDP,GTP (M00050)
Pyrimidine ribonucleotide biosynthesis, UMP => UDP/UTP,CDP/CTP (M00052)
Deoxyribonucleotide biosynthesis, ADP/GDP/CDP/UDP => dATP/dGTP/dCTP/dUTP (M00053)
